483.52 (emmamglass/Bacterial_Pathogens_GENRE_Database): Aminobenzoate degradation
Organism: Neisseria cinerea
4 reactions and 5 genes.
The model file names no subsystems; reactions are grouped by the subsystem or pathway that their identifiers have in BiGG, VMH, KEGG or MetaCyc, so a group may be only a fragment of its pathway.
Gene identifiers with a prefix, such as lagg:B0E33_10030, appear to be sequence matches in KEGG and can belong to other species.

reaction | equation | compartment | EC | gene rule | PMID
Acylamide aminohydrolase | Benzamide + H2O => Benzoate + NH3 | cytosol | 3.5.1.4 | lagg:B0E33_10030 or vei:Veis_0353 | -
Nitrile aminohydrolase | Cyanobenzene + 2 H2O <=> NH3 + Benzoate | cytosol | 3.5.5.1 | pse:NH8B_1273 | -
4-Hydroxybenzoate Carboxy-Lyase (Phenol-Forming) | 4-Hydroxybenzoate + H+ => Phenol + CO2 | cytosol | 4.1.1.61 | nla:NLA_18870 | -
vanillin:NAD oxidoreductase | Vanillin + H2O + NAD <=> Vanillate + NADH + 2 H+ | cytosol | 1.2.1.67 | phr:C6569_00880 | -